Gut microbiome atlas model msp_0655: Lysine biosynthesis
Organism: [Ruminococcus] sp. 2789STDY5608817 / [Eubacterium] sp. 2789STDY5834872 (metagenomic species pangenome msp_0655)
14 reactions.
The model file names no subsystems; reactions are grouped by the subsystem or pathway that their identifiers have in BiGG, VMH, KEGG or MetaCyc, so a group may be only a fragment of its pathway.

1. 2-Hydroxybutane-1,2,4-tricarboxylate 2-oxoglutarate-lyase (rxn00202), EC 2.3.3.14, 4.1.3.21
   H2O + Acetyl-CoA + 2-Oxoglutarate -> CoA + H+ + Homocitrate  (cytosol)

2. L-2-Aminoadipate:2-oxoglutarate aminotransferase (rxn01423), EC 2.6.1.39
   2-Oxoglutarate + L-2-Aminoadipate <-> L-Glutamate + 2-Oxoadipate  (cytosol)

3. Acetyl-L,L-diaminopimelate aminotransferase (rxn03086), EC 2.6.1.-
   2-Oxoglutarate + N-acetyl-LL-2,6-diaminopimelate <-> L-Glutamate + L-2-Acetamido-6-oxopimelate  (cytosol)

4. N-Succinyl-L-2,6-diaminoheptanedioate:2-ocoglytarate (rxn03087), EC 2.6.1.17
   2-Oxoglutarate + N-Succinyl-L-2,6-diaminopimelate <-> L-Glutamate + N-Succinyl-L-2-amino-6-oxopimelate  (cytosol)

5. Acetyl-CoA:L-2,3,4,5-tetrahydrodipicolinate N2-acetyltransferase (rxn03030), EC 2.3.1.89
   H2O + Acetyl-CoA + tetrahydrodipicolinate <-> CoA + L-2-Acetamido-6-oxopimelate  (cytosol)

6. N6-Acetyl-LL-2,6-diaminoheptanedioate amidohydrolase (rxn01972), EC 3.5.1.47
   H2O + N-acetyl-LL-2,6-diaminopimelate -> Acetate + LL-2,6-Diaminopimelate  (cytosol)

7. LL-2,6-Diaminoheptanedioate 2-epimerase (rxn01974), EC 5.1.1.7
   LL-2,6-Diaminopimelate <-> meso-2,6-Diaminopimelate  (cytosol)

8. meso-2,6-Diaminoheptanedioate carboxy-lyase (rxn00313), EC 4.1.1.20
   H+ + meso-2,6-Diaminopimelate -> CO2 + L-Lysine  (cytosol)

9. N6-(L-1,3-Dicarboxypropyl)-L-lysine:NAD+ oxidoreductase (rxn00510), EC 1.5.1.7
   NADH + 2-Oxoglutarate + L-Lysine + H+ -> H2O + NAD + Saccharopine  (cytosol)

10. UDP-N-acetylmuramoyl-L-alanyl-D-glutamate:meso-2,6- (rxn02011), EC 6.3.2.13
   ATP + meso-2,6-Diaminopimelate + UDP-N-acetylmuramoyl-L-alanyl-D-glutamate -> ADP + Phosphate + H+ + UDP-N-acetylmuramoyl-L-alanyl-D-gamma-glutamyl-meso-2-6-diaminopimelate  (cytosol)

11. UDP-N-acetylmuramoyl-L-alanyl-D-glutamyl-meso-2,6- (rxn03164), EC 6.3.2.10, 6.3.2.15
   ATP + Ala-Ala + UDP-N-acetylmuramoyl-L-alanyl-D-gamma-glutamyl-meso-2-6-diaminopimelate -> ADP + Phosphate + H+ + UDP-N-acetylmuramoyl-L-alanyl-D-glutamyl-6-carboxy-L-lysyl-D-alanyl- D-alanine  (cytosol)

12. LL-2,6-diaminoheptanedioate:2-oxoglutarate aminotransferase (rxn07441), EC 2.6.1.83
   2-Oxoglutarate + LL-2,6-Diaminopimelate -> H2O + L-Glutamate + H+ + tetrahydrodipicolinate  (cytosol)

13. 2,3,4,5-Tetrahydrodipicolinate:NAD+ oxidoreductase (rxn02928), EC 1.3.1.26
   NAD + tetrahydrodipicolinate <-> NADH + H+ + Dihydrodipicolinate  (cytosol)

14. 2,3,4,5-Tetrahydrodipicolinate:NADP+ oxidoreductase (rxn02929), EC 1.3.1.26
   NADP + tetrahydrodipicolinate <-> NADPH + H+ + Dihydrodipicolinate  (cytosol)